One subsystem of eco_Lim_v7 (matthewmoore1/Limonene-Project), a genome-scale metabolic model of Escherichia coli str. K-12 substr. MG1655: 40 reactions and 41 genes.
The model file names no subsystems; reactions are grouped by the subsystem or pathway that their identifiers have in BiGG, VMH, KEGG or MetaCyc, so a group may be only a fragment of its pathway.

1. acetylornithine deacetylase, EC 3.5.1.14, 3.5.1.16
   N2-Acetyl-L-ornithine + H2O => Acetate + Ornithine  (cytoplasm)
   Genes: argE

2. ornithine carbamoyltransferase, EC 2.1.3.3
   Carbamoyl phosphate + Ornithine <=> L-Citrulline + H+ + Phosphate  (cytoplasm)
   Genes: argI or argF

3. argininosuccinate synthase, EC 6.3.4.5
   L-Aspartate + ATP + L-Citrulline => AMP + N(omega)-(L-Arginino)succinate + H+ + Diphosphate  (cytoplasm)
   Genes: argG

4. argininosuccinate lyase, EC 4.3.2.1
   N(omega)-(L-Arginino)succinate <=> L-Arginine + Fumarate  (cytoplasm)
   Genes: argH

5. arginine decarboxylase, EC 4.1.1.19
   L-Arginine + H+ => Agmatine + CO2  (cytoplasm)
   Genes: adiA

6. agmatinase, EC 3.5.3.11
   Agmatine + H2O => Putrescine + Urea  (cytoplasm)
   Genes: speB

7. Putrescine Transaminase, EC 2.6.1.29, 2.6.1.82
   2-Oxoglutarate + Putrescine => 4-Aminobutanal + L-Glutamate  (cytoplasm)
   Genes: patA

8. Aminobutyraldehyde dehydrogenase, EC 1.2.1.-, 1.2.1.19, 1.2.1.3
   4-Aminobutanal + H2O + Nicotinamide adenine dinucleotide => 4-Aminobutanoate + 2 H+ + Nicotinamide adenine dinucleotide - reduced  (cytoplasm)
   Genes: patD

9. 4-aminobutyrate transaminase, EC 2.6.1.19
   4-Aminobutanoate + 2-Oxoglutarate => L-Glutamate + Succinic semialdehyde  (cytoplasm)
   Genes: gabT or puuE

10. N-acetylglutamate synthase, EC 2.3.1.1
   Acetyl-CoA + L-Glutamate => N-Acetyl-L-glutamate + Coenzyme A + H+  (cytoplasm)
   Genes: argA

11. acetylglutamate kinase, EC 2.7.2.8
   N-Acetyl-L-glutamate + ATP => N-Acetyl-L-glutamyl 5-phosphate + ADP  (cytoplasm)
   Genes: argB

12. N-acetyl-g-glutamyl-phosphate reductase, EC 1.2.1.38
   N-Acetyl-L-glutamate 5-semialdehyde + Nicotinamide adenine dinucleotide phosphate + Phosphate <=> N-Acetyl-L-glutamyl 5-phosphate + H+ + Nicotinamide adenine dinucleotide phosphate - reduced  (cytoplasm)
   Genes: argC

13. acetylornithine transaminase, EC 2.6.1.11
   N2-Acetyl-L-ornithine + 2-Oxoglutarate <=> N-Acetyl-L-glutamate 5-semialdehyde + L-Glutamate  (cytoplasm)
   Genes: astC or argD

14. N-acetylornithine deacetylase
   N-Acetyl-L-glutamate 5-semialdehyde + H2O => Acetate + L-Glutamate 5-semialdehyde  (cytoplasm)
   Genes: argE

15. L-glutamate 5-semialdehyde dehydratase (spontaneous)
   L-Glutamate 5-semialdehyde => 1-Pyrroline-5-carboxylate + H2O + H+  (cytoplasm)
   Genes: none (spontaneous)

16. 1-pyrroline-5-carboxylate dehydrogenase, EC 1.2.1.88, 1.5.1.12
   1-Pyrroline-5-carboxylate + 2 H2O + Nicotinamide adenine dinucleotide => L-Glutamate + H+ + Nicotinamide adenine dinucleotide - reduced  (cytoplasm)
   Genes: putA

17. glutamate 5-kinase, EC 2.7.2.11
   ATP + L-Glutamate => ADP + L-Glutamate 5-phosphate  (cytoplasm)
   Genes: proB

18. glutamate-5-semialdehyde dehydrogenase, EC 1.2.1.41
   L-Glutamate 5-phosphate + H+ + Nicotinamide adenine dinucleotide phosphate - reduced => L-Glutamate 5-semialdehyde + Nicotinamide adenine dinucleotide phosphate + Phosphate  (cytoplasm)
   Genes: proA

19. pyrroline-5-carboxylate reductase, EC 1.5.1.2
   1-Pyrroline-5-carboxylate + 2 H+ + Nicotinamide adenine dinucleotide phosphate - reduced => Nicotinamide adenine dinucleotide phosphate + L-Proline  (cytoplasm)
   Genes: proC

20. Proline dehydrogenase, EC 1.5.-.-, 1.5.99.8
   Flavin adenine dinucleotide oxidized + L-Proline => 1-Pyrroline-5-carboxylate + Flavin adenine dinucleotide reduced + H+  (cytoplasm)
   Genes: putA

21. gamma-hydroxybutyrate dehydrogenase (NADH), EC 1.1.1.61
   H+ + Nicotinamide adenine dinucleotide - reduced + Succinic semialdehyde <=> gamma-hydroxybutyrate + Nicotinamide adenine dinucleotide  (cytoplasm)
   Genes: yihU

22. succinate-semialdehyde dehydrogenase (NAD), EC 1.2.1.16, 1.2.1.24
   H2O + Nicotinamide adenine dinucleotide + Succinic semialdehyde => 2 H+ + Nicotinamide adenine dinucleotide - reduced + Succinate  (cytoplasm)
   Genes: sad

23. succinate-semialdehyde dehydrogenase (NADP), EC 1.2.1.16, 1.2.1.79
   H2O + Nicotinamide adenine dinucleotide phosphate + Succinic semialdehyde => 2 H+ + Nicotinamide adenine dinucleotide phosphate - reduced + Succinate  (cytoplasm)
   Genes: gabD or sad

24. spermidine synthase, EC 2.5.1.16
   S-Adenosylmethioninamine + Putrescine => 5-Methylthioadenosine + H+ + Spermidine  (cytoplasm)
   Genes: speE

25. methylthioadenosine nucleosidase, EC 3.2.2.16, 3.2.2.9
   5-Methylthioadenosine + H2O => 5-Methylthio-D-ribose + Adenine  (cytoplasm)
   Genes: mtn

26. Glutathionylspermidine synthetase, EC 6.3.1.8, 6.3.1.9
   ATP + Reduced glutathione + Spermidine => ADP + Glutathionylspermidine + H+ + Phosphate  (cytoplasm)
   Genes: gss

27. Glutathionylspermidine amidase, EC 3.5.1.-, 3.5.1.78
   Glutathionylspermidine + H2O => Reduced glutathione + Spermidine  (cytoplasm)
   Genes: gss

28. Spermidine acetyltransferase, EC 2.3.1.57
   Acetyl-CoA + Spermidine => N1-Acetylspermidine + Coenzyme A + H+  (cytoplasm)
   Genes: speG

29. Spermidine acetyltransferase (N8), EC 2.3.1.57, 2.6.1.29
   Acetyl-CoA + Spermidine => Coenzyme A + H+ + N8-Acetylspermidine  (cytoplasm)
   Genes: speG

30. Arginine succinyltransferase, EC 2.3.1.109
   L-Arginine + Succinyl-CoA => Coenzyme A + H+ + N2-Succinyl-L-arginine  (cytoplasm)
   Genes: astA

31. Succinylarginine dihydrolase, EC 3.5.3.23
   2 H2O + 2 H+ + N2-Succinyl-L-arginine => CO2 + 2 Ammonium + N2-Succinyl-L-ornithine  (cytoplasm)
   Genes: astB

32. Succinylornithine transaminase, EC 2.6.1.81
   2-Oxoglutarate + N2-Succinyl-L-ornithine => L-Glutamate + N2-Succinyl-L-glutamate 5-semialdehyde  (cytoplasm)
   Genes: astC

33. Succinylglutamic semialdehyde dehydrogenase, EC 1.2.1.71
   H2O + Nicotinamide adenine dinucleotide + N2-Succinyl-L-glutamate 5-semialdehyde => 2 H+ + Nicotinamide adenine dinucleotide - reduced + N2-Succinyl-L-glutamate  (cytoplasm)
   Genes: astD

34. Succinylglutamate desuccinylase, EC 3.5.1.96
   H2O + N2-Succinyl-L-glutamate => L-Glutamate + Succinate  (cytoplasm)
   Genes: astE

35. Ornithine Decarboxylase, EC 4.1.1.17
   H+ + Ornithine => CO2 + Putrescine  (cytoplasm)
   Genes: speC or speF

36. adenosylmethionine decarboxylase, EC 4.1.1.50
   S-Adenosyl-L-methionine + H+ => S-Adenosylmethioninamine + CO2  (cytoplasm)
   Genes: speD

37. aminopropylcadaverine synthase, EC 2.5.1, 2.5.1.16
   1,5-Diaminopentane + S-Adenosylmethioninamine => 5-Methylthioadenosine + H+ + N-3-aminopropyl-1,5-diaminopentane  (cytoplasm)
   Genes: speE

38. aminopeptidase (pro-gly)
   H2O + L-Prolinylglycine => Glycine + L-Proline  (cytoplasm)
   Genes: pepA or pepD or pepB or pepN

39. arginine decarboxylase, EC 4.1.1.19
   L-Arginine + H+ => Agmatine + CO2  (periplasm)
   Genes: speA

40. carbamoyl-phosphate synthase (glutamine-hydrolysing), EC 6.3.5.5
   2 ATP + L-Glutamine + H2O + Bicarbonate => 2 ADP + Carbamoyl phosphate + L-Glutamate + 2 H+ + Phosphate  (cytoplasm)
   Genes: carA and carB

Genes: gabT, puuE, patD, argB, argA, argE, astC, argD, speD, speB, argC, pepA, pepD, pepB, pepN, speE, adiA, speA, argH, argG, astA, carA, carB, proA, yihU, proB, gss, mtn, argI, argF, speC, speF, putA, proC, patA, astB, astE, astD, speG, sad, gabD

Subsystem: Arginine and proline metabolism